Phospholipid Biosynthesis CL(10:0(3-OH)/12:0/10:0(3-OH)/12:0) (SMP0122108, PW123416)

Organism: Pseudomonas aeruginosa
Category: Metabolic
Propagated by homology from PW001901

Summary:
Phospholipids are membrane components in P. aeruginosa. All phospholipids contain sn-glycerol-3-phosphate esterified with fatty acids at the sn-1 and sn-2 positions. The reaction starts from a glycerone phosphate (dihydroxyacetone phosphate) produced in glycolysis. The glycerone phosphate is transformed into an sn-glycerol 3-phosphate (glycerol 3 phosphate) by NADPH-driven glycerol-3-phosphate dehydrogenase. sn-Glycerol 3-phosphate is transformed to a 1-acyl-sn-glycerol 3-phosphate (lysophosphatidic acid). This can be achieved by an sn-glycerol-3-phosphate acyltransferase that interacts either with a long-chain acyl-CoA or with an acyl-[acp]. The 1-acyl-sn-glycerol 3-phosphate is transformed into a 1,2-diacyl-sn-glycerol 3-phosphate (phosphatidic acid) through a 1-acylglycerol-3-phosphate O-acyltransferase. This compound is then converted into a CPD-diacylglycerol through a CTP phosphatidate cytididyltransferase. CPD-diacylglycerol can be transformed either into an L-1-phosphatidylserine or an L-1-phosphatidylglycerol-phosphate through a phosphatidylserine synthase or a phosphatidylglycerophosphate synthase, respectively. The L-1-phosphatidylserine transforms into L-1-phosphatidylethanolamine through a phosphatidylserine decarboxylase. On the other hand, L-1-phosphatidylglycerol-phosphate gets transformed into an L-1-phosphatidyl-glycerol through a phosphatidylglycerophosphatase. These 2 products combine to produce a cardiolipin and an ethanolamine. The L-1 phosphatidyl-glycerol can also interact with cardiolipin synthase resulting in a glycerol and a cardiolipin.

Reactions and transport:
1. Dihydroxyacetone phosphate + Hydrogen Ion + NADPH => NADP + Glycerol 3-phosphate; catalysed by glycerol-3-phosphate dehydrogenase (aerobic); EC 1.1.1.94
2. acyl-[acp] + Glycerol 3-phosphate => a holo-[acyl-carrier protein] + LPA(10:0(3-OH)/0:0); catalysed by Glycerol-3-phosphate acyltransferase (plsB); EC 2.3.1.15
3. LPA(10:0(3-OH)/0:0) + acyl-[acp] => a holo-[acyl-carrier protein] + PA(10:0(3-OH)/12:0); EC 2.3.1.51
4. PA(10:0(3-OH)/12:0) + Cytidine triphosphate + Hydrogen Ion => CDP-DG(10:0(3-OH)/12:0) + Pyrophosphate
5. CDP-DG(10:0(3-OH)/12:0) + Glycerol 3-phosphate => Cytidine monophosphate + Hydrogen Ion + PGP(10:0(3-OH)/12:0); EC 2.7.8.5
6. Water + PGP(10:0(3-OH)/12:0) => PG(10:0(3-OH)/12:0) + Phosphate; catalysed by phosphatidylglycerophosphatase
7. 2 PG(10:0(3-OH)/12:0) => Glycerol + CL(10:0(3-OH)/12:0/10:0(3-OH)/12:0); catalysed by cardiolipin synthase (clsA)
8. CDP-DG(10:0(3-OH)/12:0) + L-Serine => Cytidine monophosphate + Hydrogen Ion + PS(10:0(3-OH)/12:0)
9. Hydrogen Ion + PS(10:0(3-OH)/12:0) => Carbon dioxide + PE(10:0(3-OH)/12:0); catalysed by Phosphatidylserine decarboxylase proenzyme (psd)
10. PG(10:0(3-OH)/12:0) + PE(10:0(3-OH)/12:0) => Ethanolamine + CL(10:0(3-OH)/12:0/10:0(3-OH)/12:0)
11. LPA(10:0(3-OH)/0:0) + Lauroyl-CoA => Coenzyme A + PA(10:0(3-OH)/12:0)
12. 3-Hydroxydecanoyl-CoA + Glycerol 3-phosphate => Coenzyme A + LPA(10:0(3-OH)/0:0); catalysed by Glycerol-3-phosphate acyltransferase (plsB)

Linked pathways:
Glycolysis and Pyruvate Dehydrogenase (SMP0000807) via Dihydroxyacetone phosphate

Proteins:
Cardiolipin synthase A (clsA, B7V5T6); acyl-[acp]; Phosphatidylserine decarboxylase proenzyme (psd, A6VD70); Glycerol-3-phosphate acyltransferase (plsB, B7V2U0)

Metabolites:
3-Hydroxydecanoyl-CoA; CDP-DG(10:0(3-OH)/12:0); CL(10:0(3-OH)/12:0/10:0(3-OH)/12:0); Carbon dioxide; Coenzyme A; Cytidine monophosphate; Cytidine triphosphate; Dihydroxyacetone phosphate; Ethanolamine; Glycerol; Glycerol 3-phosphate; Hydrogen Ion; L-Serine; LPA(10:0(3-OH)/0:0); Lauroyl-CoA; NADP; NADPH; PA(10:0(3-OH)/12:0); PE(10:0(3-OH)/12:0); PG(10:0(3-OH)/12:0); PGP(10:0(3-OH)/12:0); PS(10:0(3-OH)/12:0); Phosphate; Pyrophosphate; Water; a holo-[acyl-carrier protein]